One subsystem of AGORA2 Streptococcus agalactiae LMG 14609, a genome-scale metabolic model of Streptococcus agalactiae LMG 14609, version 2.01: 19 reactions and 38 genes.

1. 5-dehydro-D-gluconate reductase, EC 1.1.1.69
   5-Dehydro-D-gluconate + H+ + NADPH ⇌ D-gluconate + NADP+  (cytosol)
   Genes: dhuD [WP_000139173.1]
   MetaNetX MNXR7181

2. Deoxyribokinase, EC 2.7.1.15
   ATP + 2-deoxy-D-ribose → 2-deoxy-D-ribose 5-phosphate(2-) + ADP + H+  (cytosol)
   Genes: WP_000065863.1 or SAG0135_RS21660
   Rhea 30874; KEGG R02750; MetaNetX MNXR97781

3. 2-Deoxy-D-ribose-5-phosphate acetaldehyde-lyase, EC 4.1.2.4
   2-deoxy-D-ribose 5-phosphate(2-) ⇌ Acetaldehyde + Glyceraldehyde 3-phosphate  (cytosol)
   Genes: SAG0135_RS17755
   MetaNetX MNXR50871

4. 2-dehydro-3-deoxy-D-gluconate-6-phosphate, EC 4.1.2.14
   2-Dehydro-3-deoxy-D-gluconate 6-phosphate ⇌ Glyceraldehyde 3-phosphate + Pyruvate  (cytosol)
   Genes: (SAG0135_RS18010 or SAG0135_RS15680) and (SAG0135_RS18010 or SAG0135_RS15680)
   MetaNetX MNXR55318

5. Transaldolase, EC 2.2.1.2
   Glyceraldehyde 3-phosphate + Sedoheptulose 7-phosphate ⇌ D-Erythrose 4-phosphate + D-Fructose 6-phosphate  (cytosol)
   Genes: (fsa [WP_000873297.1] or SAG0135_RS17320 or SAG0135_RS14555 or SAG0135_RS12995) or alsS [WP_000140344.1]
   KEGG R01827; MetaNetX MNXR104715

6. Sedoheptulose 1,7-bisphosphate D-glyceraldehyde-3-phosphate-lyase, EC 4.1.2.13
   Sedoheptulose 1,7-bisphosphate ⇌ Dihydroxyacetone phosphate + D-Erythrose 4-phosphate  (cytosol)
   Genes: SAG0135_RS21620
   MetaNetX MNXR2186

7. Transketolase, EC 2.2.1.1
   D-Erythrose 4-phosphate + D-xylulose 5-phosphate(2-) ⇌ D-Fructose 6-phosphate + Glyceraldehyde 3-phosphate  (cytosol)
   Genes: (SAG0135_RS14815 or WP_001203824.1 or tkt [WP_000141866.1]) or SAG0135_RS23195 or SAG0135_RS23190
   KEGG R01830; MetaNetX MNXR104869

8. Transketolase, EC 2.2.1.1
   alpha-D-Ribose 5-phosphate + D-xylulose 5-phosphate(2-) ⇌ Glyceraldehyde 3-phosphate + Sedoheptulose 7-phosphate  (cytosol)
   Genes: (tkt [WP_000141866.1] or SAG0135_RS14815 or WP_001203824.1) or SAG0135_RS23195 or SAG0135_RS23190
   MetaNetX MNXR104868

9. ATPSedoheptulose 7-phosphate 1-phosphotransferase, EC 2.7.1.11
   ATP + Sedoheptulose 7-phosphate → ADP + H+ + Sedoheptulose 1,7-bisphosphate  (cytosol)
   Genes: SAG0135_RS23365 or SAG0135_RS15540
   MetaNetX MNXR4174

10. 2-Deoxy-D-Ribose 1-Phosphate 1, 5-Phosphomutase Ec:5.4.2.7
   2-Deoxy-D-ribose 1-phosphate ⇌ 2-deoxy-D-ribose 5-phosphate(2-)  (cytosol)
   Genes: SAG0135_RS17760 or WP_000077179.1_B or WP_000077179.1_A or SAG0135_RS22735
   MetaNetX MNXR4396

11. ATP:Sedoheptulose 1-Phosphotransferase, EC 2.7.1.3
   Sedoheptulose + ATP ⇌ Sedoheptulose 1-phosphate + ADP + H+  (cytosol)
   Genes: SAG0135_RS23410
   KEGG R03819

12. Phosphopentomutase, EC 5.4.2.-, 5.4.2.2, 5.4.2.7
   alpha-D-Ribose 1-phosphate ⇌ alpha-D-Ribose 5-phosphate  (cytosol)
   Genes: WP_000077179.1_B or SAG0135_RS22735 or WP_000077179.1_A or SAG0135_RS17760
   MetaNetX MNXR103115

13. Phosphoribosylpyrophosphate Synthetase, EC 2.7.6.1
   ATP + alpha-D-Ribose 5-phosphate ⇌ AMP + H+ + 5-Phospho-alpha-D-ribose 1-diphosphate  (cytosol)
   Genes: SAG0135_RS20540 or SAG0135_RS21120
   MetaNetX MNXR103215

14. Ribose-5-Phosphate Isomerase, EC 5.3.1.6
   alpha-D-Ribose 5-phosphate ⇌ D-ribulose 5-phosphate(2-)  (cytosol)
   Genes: SAG0135_RS22730 or WP_000343883.1
   MetaNetX MNXR104084

15. Ribulose 5-Phosphate 3-Epimerase, EC 5.1.3.1
   D-ribulose 5-phosphate(2-) ⇌ D-xylulose 5-phosphate(2-)  (cytosol)
   Genes: (SAG0135_RS17480 or WP_000106179.1 or SAG0135_RS12990) or (SAG0135_RS22650 or WP_000139157.1)
   KEGG R01529; MetaNetX MNXR104083

16. D-Xylulose 5-phosphate D-glyceraldehyde-3-phosphate-lyase, EC 4.1.2.22
   phosphate + D-xylulose 5-phosphate(2-) → Acetyl phosphate + Glyceraldehyde 3-phosphate + H2O  (cytosol)
   Genes: SAG0135_RS17370 or WP_001288410.1
   MetaNetX MNXR79509

17. Ribokinase, EC 2.7.1.15
   ATP + D-ribose → ADP + H+ + alpha-D-Ribose 5-phosphate  (cytosol)
   Genes: SAG0135_RS21660 or WP_000065863.1
   MetaNetX MNXR103431

18. D-Ribulokinase, EC 2.7.1.47
   ATP + D-ribulose → ADP + H+ + D-ribulose 5-phosphate(2-)  (cytosol)
   Genes: WP_000280417.1 or SAG0135_RS16475

19. Xylulokinase, EC 2.7.1.17
   ATP + D-xylulose → ADP + H+ + D-xylulose 5-phosphate(2-)  (cytosol)
   Genes: SAG0135_RS17350
   KEGG R01639; MetaNetX MNXR105255

Genes: dhuD, WP_000065863.1, SAG0135_RS21660, SAG0135_RS17755, SAG0135_RS18010, SAG0135_RS15680, SAG0135_RS21620, SAG0135_RS23410, SAG0135_RS23365, SAG0135_RS15540, WP_000077179.1_B, SAG0135_RS22735, WP_000077179.1_A, SAG0135_RS17760, SAG0135_RS20540, SAG0135_RS21120, WP_000280417.1, SAG0135_RS16475, SAG0135_RS17480, WP_000106179.1, SAG0135_RS12990, SAG0135_RS22650, WP_000139157.1, SAG0135_RS22730, WP_000343883.1, fsa, SAG0135_RS17320, SAG0135_RS14555, SAG0135_RS12995, alsS, tkt, SAG0135_RS14815, WP_001203824.1, SAG0135_RS23195, SAG0135_RS23190, SAG0135_RS17370, WP_001288410.1, SAG0135_RS17350

Subsystem: Pentose phosphate pathway